iNL895 (Fxe/biomodels): Reactions with no subsystem (part 3 of 6)
Organism: Yarrowia lipolytica CLIB122
1293 reactions and 631 genes.

- L-kynurenine + H2O -> anthranilate + H+ + L-alanine in the cytoplasm. kynureninase, encoded by YALI0B22902g.
- glyoxylate + L-alanine -> L-glycine + pyruvate in the cytoplasm. alanine glyoxylate aminotransferase, encoded by YALI0E16643g.
- glutathione + L-alanine -> L-cysteinylglycine + L-gamma-glutamyl-L-alanine in the cytoplasm. g-glutamyltransferase, encoded by YALI0C11363g.
- L-alanine + pimeloyl-CoA <-> 8-amino-7-oxononanoate + CO2 + CoA + 4 H+ in the cytoplasm. 8-amino-7-oxononanoate synthase, no gene assigned.
- 8-amino-7-oxononanoate + S-adenosyl-L-methionine <-> 7,8-diaminononanoate + S-adenosyl-4-methylthio-2-oxobutanoate in the cytoplasm. adenosylmethionine-8-amino-7-oxononanoate transaminase, encoded by YALI0A08734g or YALI0C05709g.
- 7,8-diaminononanoate + ATP + CO2 <-> ADP + dethiobiotin + 3 H+ + phosphate in the cytoplasm. dethiobiotin synthase, encoded by YALIUNK1.
- dethiobiotin + polysulphur <-> biotin + 2 H+ in the cytoplasm. biotin synthase, encoded by YALI0D15400g.
- ATP + biotin + H+ -> biotinyl-5'-AMP + pyrophosphate in the cytoplasm. biotin-[acetyl-CoA-carboxylase] ligase, encoded by YALI0E30591g.
- H+ + L-kynurenine + NADPH + oxygen -> 3-hydroxy-L-kynurenine + NADP(+) + H2O in the cytoplasm. kynurenine 3-monooxygenase, encoded by YALI0D09867g.
- 3-hydroxy-L-kynurenine + H2O -> 3-hydroxyanthranilate + L-alanine in the cytoplasm. 3-hydroxy-L-kynurenine hydrolase, encoded by YALI0B22902g.
- 3-hydroxyanthranilate + oxygen -> 2-amino-3-(3-oxoprop-1-enyl)but-2-enedioate + H+ in the cytoplasm. 3-hydroxyanthranilate 3,4-dioxygenase, encoded by YALI0B02852g.
- 2-amino-3-(3-oxoprop-1-enyl)but-2-enedioate -> H+ + quinolinate(2-) + H2O in the cytoplasm. quinolinate synthase, no gene assigned.
- PRPP + ATP -> 5-phosphoribosyl-ATP + pyrophosphate in the cytoplasm. ATP phosphoribosyltransferase, encoded by YALI0C05170g.
- 5-phosphoribosyl-ATP + H2O -> 1-(5-phosphoribosyl)-5'-AMP + pyrophosphate + H+ in the cytoplasm. phosphoribosyl-ATP pyrophosphatase, encoded by YALI0A15950g.
- 1-(5-phosphoribosyl)-5'-AMP + H2O -> 1-(5-phospho-D-ribosyl)-5-[(5-phospho-D-ribosylamino)methylideneamino]imidazole-4-carboxamide in the cytoplasm. phosphoribosyl-AMP cyclohydrolase, encoded by YALI0A15950g.
- 1-(5-phospho-D-ribosyl)-5-[(5-phospho-D-ribosylamino)methylideneamino]imidazole-4-carboxamide -> 5-[(5-phospho-1-deoxy-D-ribulos-1-ylamino)methylideneamino]-1-(5-phospho-D-ribosyl)imidazole-4-carboxamide in the cytoplasm. 1-(5-phosphoribosyl)-5-[(5-phosphoribosylamino)methylideneamino)imidazole-4-carboxamide isomerase, encoded by YALI0F05192g.
- 5-[(5-phospho-1-deoxy-D-ribulos-1-ylamino)methylideneamino]-1-(5-phospho-D-ribosyl)imidazole-4-carboxamide + L-glutamine -> AICAR + D-erythro-1-(imidazol-4-yl)glycerol 3-phosphate + H+ + L-glutamate in the cytoplasm. Imidazole-glycerol-3-phosphate synthase, encoded by YALI0C07128g.
- D-erythro-1-(imidazol-4-yl)glycerol 3-phosphate -> 3-(imidazol-4-yl)-2-oxopropyl dihydrogen phosphate + H2O in the cytoplasm. imidazoleglycerol-phosphate dehydratase, encoded by YALI0E33957g.
- L-arginine + H2O -> ornithine + urea in the cytoplasm. arginase, encoded by YALI0E07535g.
- carbamoyl phosphate + ornithine -> H+ + L-citrulline + phosphate in the cytoplasm. ornithine carbamoyltransferase, encoded by YALI0D14894g.
- ATP + L-aspartate + L-citrulline <-> (N(omega)-L-arginino)succinic acid + AMP + pyrophosphate + H+ in the cytoplasm. argininosuccinate synthase, encoded by YALIUNK2.
- H+ + ornithine -> CO2 + putrescine in the cytoplasm. ornithine decarboxylase, encoded by YALI0B11330g.
- 2-oxoglutarate + ornithine -> L-glutamate + L-glutamic 5-semialdehyde in the cytoplasm. ornithine transaminase, encoded by YALI0C04433g.
- allantoate + H2O <-> urea + ureidoglycolic acid in the cytoplasm. allantoate amidinohydrolase, encoded by YALI0D18337g.
- ATP + bicarbonate + urea <-> ADP + H+ + phosphate + urea-1-carboxylic acid in the cytoplasm. urea carboxylase, encoded by YALI0E35156g.
- 3 H+ + urea-1-carboxylic acid + H2O -> 2 ammonium + 2 CO2 in the cytoplasm. allophanate hydrolase, encoded by YALI0E35156g.
- 2 H+ + ureidoglycolic acid + H2O <-> 2 ammonium + CO2 + glyoxylate in the cytoplasm. ureidoglycolate hydrolase, encoded by YALI0F06710g.
- 5'-phosphoribosyl-5-aminoimidazole + 2 H+ -> 4-amino-5-hydroxymethyl-2-methylpyrimidine + glycolaldehyde + phosphate in the cytoplasm. 4-amino-5-hydroxymethyl-2-methylpyrimidine synthetase, no gene assigned.
- glutathione + methylglyoxal -> (R)-S-lactoylglutathione in the cytoplasm. lactoylglutathione lyase, encoded by YALI0E24057g.
- (R)-S-lactoylglutathione + H2O -> (R)-lactate + glutathione + H+ in the cytoplasm. hydroxyacylglutathione hydrolase, encoded by YALI0D06974g.
- formaldehyde + glutathione + NAD <-> H+ + NADH + S-formylglutathione in the cytoplasm. formaldehyde dehydrogenase, encoded by YALI0F09603g.
- 3-methyl-2-oxobutanoate + 5,10-methylenetetrahydrofolate(2-) + H2O -> 2-dehydropantoate + THF in the cytoplasm. 3-methyl-2-oxobutanoate hydroxymethyltransferase, encoded by YALI0B18898g.
- 2-dehydropantoate + H+ + NADPH -> (R)-pantoate + NADP(+) in the cytoplasm. 2-dehydropantoate 2-reductase, encoded by YALI0F20900g.
- ATP + H+ + L-2-aminoadipate(2-) + NADH -> AMP + pyrophosphate + L-allysine + NAD in the cytoplasm. L-aminoadipate-semialdehyde dehydrogenase (NADH), encoded by YALI0E06457g and YALI0E09306g.
- ATP + H+ + L-2-aminoadipate(2-) + NADPH -> AMP + pyrophosphate + L-allysine + NADP(+) in the cytoplasm. L-aminoadipate-semialdehyde dehydrogenase (NADPH), encoded by YALI0E06457g and YALI0E09306g.
- ATP + TRX1 -> dATP + H2O + YLR043C disulphide in the cytoplasm. ribonucleoside-triphosphate reductase (ATP), encoded by YALI0F01496g.
- TRX1 + TDP <-> dTDP + H2O + YLR043C disulphide in the cytoplasm. ribonucleotide reductase, encoded by (YALI0F31735g or YALI0B03630g) and YALI0F01496g.
- ATP + dTMP <-> ADP + dTDP in the cytoplasm. dTMP kinase, encoded by YALI0C13354g.
- ATP + dTDP <-> ADP + dTTP in the cytoplasm. nucleoside diphosphate kinase, encoded by YALI0F09229g.
- GDP + TRX1 <-> dGDP + H2O + YLR043C disulphide in the cytoplasm. ribonucleotide reductase, encoded by (YALI0F31735g or YALI0B03630g) and YALI0F01496g.
- dGDP + H2O -> dGMP + H+ + phosphate in the cytoplasm. nucleoside-diphosphatase (dGDP), no gene assigned.
- ATP + dGMP <-> ADP + dGDP in the cytoplasm. deoxyguanylate kinase (dGMP:ATP), encoded by YALI0C16434g.
- ATP + dGDP <-> ADP + dGTP in the cytoplasm. nucleoside diphosphate kinase, encoded by YALI0F09229g.
- dGTP + H2O -> dGDP + H+ + phosphate in the cytoplasm. nucleoside-triphosphatase (dGTP), no gene assigned.
- dGMP + H2O -> 2'-deoxyguanosine + phosphate in the cytoplasm. 5'-nucleotidase (dGMP), no gene assigned.
- CDP + TRX1 <-> dCDP + H2O + YLR043C disulphide in the cytoplasm. ribonucleotide reductase, encoded by (YALI0F31735g or YALI0B03630g) and YALI0F01496g.
- ATP + dCDP <-> ADP + dCTP in the cytoplasm. nucleoside diphosphate kinase, encoded by YALI0F09229g.
- dCTP + H+ + H2O -> ammonium + dUTP in the cytoplasm. dCTP deaminase, encoded by YALI0C23210g.
- dUTP + H2O -> pyrophosphate + dUMP + H+ in the cytoplasm. dUTP diphosphatase, encoded by YALI0F19448g.
- dUMP + H2O -> 2'-deoxyuridine + phosphate in the cytoplasm. 5'-nucleotidase (dUMP), no gene assigned.
- 2'-deoxyuridine + ATP -> ADP + dUMP + H+ in the cytoplasm. deoxyuridine kinase (ATP:deoxyuridine), no gene assigned.
- dCMP + H+ + H2O <-> ammonium + dUMP in the cytoplasm. dCMP deaminase, encoded by YALI0C23210g.
- ATP + dUMP <-> ADP + dUDP in the cytoplasm. uridylate kinase (dUMP), encoded by YALI0F09339g.
- ATP + dCMP <-> ADP + dCDP in the cytoplasm. cytidylate kinase (dCMP), no gene assigned.
- CTP + TRX1 -> dCTP + H2O + YLR043C disulphide in the cytoplasm. ribonucleoside-triphosphate reductase (CTP), encoded by YALI0F01496g.
- GTP + TRX1 -> dGTP + H2O + YLR043C disulphide in the cytoplasm. ribonucleoside-triphosphate reductase (GTP), encoded by YALI0F01496g.
- UTP + TRX1 -> dUTP + H2O + YLR043C disulphide in the cytoplasm. ribonucleoside-triphosphate reductase (UTP), encoded by YALI0F01496g.
- hydrogen peroxide + TRX1 -> 2 H2O + YLR043C disulphide in the cytoplasm. hydrogen peroxide reductase (thioredoxin), encoded by YALI0B15125g and YALI0F01496g.
- 3'-phospho-5'-adenylyl sulfate + TRX1 -> adenosine 3',5'-bismonophosphate + 2 H+ + sulphite + YLR043C disulphide in the cytoplasm. phosphoadenylyl-sulfate reductase (thioredoxin), encoded by YALI0F01496g and YALI0B08140g.
- adenosine 3',5'-bismonophosphate + H2O -> AMP + phosphate in the cytoplasm. 3',5'-bisphosphate nucleotidase, encoded by YALI0F27665g.
- ATP + GMP <-> ADP + GDP in the cytoplasm. guanylate kinase, encoded by YALI0C16434g.
- nicotinamide + H2O <-> ammonium + nicotinate in the cytoplasm. nicotinamidase, encoded by YALI0A21153g.
- nicotinamide + S-adenosyl-L-methionine -> 1-methylnicotinamide + S-adenosyl-L-homocysteine in the cytoplasm. nicotinamide N-methyltransferase, encoded by YALI0A09636g.
- S-adenosyl-L-homocysteine + H2O -> adenosine + L-homocysteine in the cytoplasm. adenosylhomocysteinase, encoded by YALI0F11759g.
- adenosine + ATP -> ADP + AMP + H+ in the cytoplasm. adenosine kinase, encoded by YALI0F23463g.
- adenosine + H2O -> adenine + D-ribose in the cytoplasm. adenosine hydrolase, encoded by YALI0F03597g.
- L-homocysteine + S-adenosyl-L-methionine -> H+ + L-methionine + S-adenosyl-L-homocysteine in the cytoplasm. homocysteine S-methyltransferase, encoded by YALI0F25641g.
- 5-methyltetrahydrofolate(2-) + L-homocysteine -> THF + H+ + L-methionine in the cytoplasm. methionine synthase, encoded by YALI0E12683g.
- ribose-5-phosphate + uracil <-> pseudouridine 5'-phosphate + H2O in the cytoplasm. yUMP synthetase, encoded by YALI0F18216g or YALI0D25234g or YALI0C12749g.
- IMP + H2O -> inosine + phosphate in the cytoplasm. 5'-nucleotidase (IMP), encoded by YALI0E11913g.
- ATP + inosine -> ADP + H+ + IMP in the cytoplasm. insosine kinase, no gene assigned.
- GTP + IMP + L-aspartate -> GDP + 2 H+ + adenylo-succinate + phosphate in the cytoplasm. adenylosuccinate synthase, encoded by YALI0E28963g.
- phosphoribosyl-formamido-carboxamide <-> IMP + H2O in the cytoplasm. inosine monophosphate cyclohydrolase, encoded by YALI0D24409g.
- S-methyl-5-thio-alpha-D-ribose 1-phosphate <-> S-methyl-5-thio-D-ribulose 1-phosphate in the cytoplasm. 5-methylthioribose-1-phosphate isomerase, no gene assigned.
- S-methyl-5-thio-D-ribulose 1-phosphate -> 5-(methylsulfanyl)-2,3-dioxopentyl phosphate + H2O in the cytoplasm. 5-methylthio-5-deoxy-D-ribulose 1-phosphate dehydratase, no gene assigned.
- 5-(methylsulfanyl)-2,3-dioxopentyl phosphate + 3 H2O -> 4-methylthio-2-oxobutanoate + formate + 6 H+ + phosphate in the cytoplasm. 2,3-diketo-5-methylthio-1-phosphopentane degradation reaction, encoded by YALI0D16797g and YALI0A14498g.
- S-adenosylmethioninamine + spermidine -> 5'-S-methyl-5'-thioadenosine + H+ + spermine in the cytoplasm. spermine synthase, encoded by YALI0E04763g.
- oxygen + spermine + H2O -> 3-aminopropanal + hydrogen peroxide + spermidine in the cytoplasm. poylamine oxidase, encoded by YALI0B23430g.
- 2-(3-amino-3-carboxypropyl)-L-histidine + S-adenosyl-L-methionine -> 2-[3-carboxy-3-(methylammonio)propyl]-L-histidine + H+ + S-adenosyl-L-homocysteine in the cytoplasm. diphthine synthase, encoded by YALI0F17138g.
- S-adenosyl-L-methionine + zymosterol -> fecosterol + H+ + S-adenosyl-L-homocysteine in the cytoplasm. S-adenosyl-methionine delta-24-sterol-c-methyltransferase, encoded by YALI0F08701g.
- 0.001531 1-phosphatidyl-1D-myo-inositol + 14-demethyllanosterol + episterol + 0.000125 ergosta-5,7,22,24(28)-tetraen-3beta-ol + 0.005603 ergosterol + 0.000812 ergosterol ester + 0.000206 fatty acid + 0.000114 fecosterol + lanosterol + 0.000373 phosphatidyl-L-serine + 0.002884 phosphatidylcholine + 0.000697 phosphatidylethanolamine + 0.000781 triglyceride + zymosterol -> lipid in the cytoplasm. lipid production, no gene assigned.
- fecosterol -> episterol in the cytoplasm. C-8 sterol isomerase, encoded by YALI0B17204g or YALI0E32065g.
- episterol + H+ + NADPH + oxygen -> ergosta-5,7,24(28)-trien-3beta-ol + NADP(+) + 2 H2O in the cytoplasm. C-5 sterol desaturase, encoded by YALI0D20878g.
- ergosta-5,7,24(28)-trien-3beta-ol + H+ + NADH + oxygen -> ergosta-5,7,22,24(28)-tetraen-3beta-ol + NAD + 2 H2O in the cytoplasm. C-22 sterol desaturase (NAD), encoded by (YALI0D11330g or YALI0D04983g) and YALI0A18062g and YALI0D12122g.
- ergosta-5,7,24(28)-trien-3beta-ol + H+ + NADPH + oxygen -> ergosta-5,7,22,24(28)-tetraen-3beta-ol + NADP(+) + 2 H2O in the cytoplasm. C-22 sterol desaturase (NADP), encoded by YALI0D04422g and YALI0A18062g.
- 2 S-adenosyl-L-methionine + uroporphyrinogen III -> H+ + precorrin-2 + 2 S-adenosyl-L-homocysteine in the cytoplasm. uroporphyrinogen methyltransferase, encoded by YALI0A01133g.
- L-histidine + S-adenosyl-L-methionine -> H+ + N(pros)-methyl-L-histidine + S-adenosyl-L-homocysteine in the cytoplasm. hnRNP arginine N-methyltransferase, encoded by YALI0E18282g.
- oxygen + S-adenosyl-L-methionine + zymosterol -> ergosta-5,7,22,24(28)-tetraen-3beta-ol + H+ + S-adenosyl-L-homocysteine + 2 H2O in the cytoplasm. cholestenol delta-isomerase, lumped reaction, no gene assigned.
- methanethiol + O-acetyl-L-homoserine -> acetate + H+ + L-methionine in the cytoplasm. O-acetylhomoserine (thiol)-lyase, encoded by YALI0D25168g.
- hydrogen sulfide + O-acetyl-L-homoserine -> acetate + H+ + L-homocysteine in the cytoplasm. O-acetylhomoserine (thiol)-lyase, encoded by YALI0D25168g.
- (R)-carnitine + acetyl-CoA <-> CoA + O-acetylcarnitine in the cytoplasm. carnitine O-acetyltransferase, encoded by YALI0F21197g.
- acetyl-CoA + alpha-D-glucosamine 6-phosphate <-> CoA + H+ + N-acetyl-D-glucosamine 6-phosphate in the cytoplasm. N-acetylglucosamine-6-phosphate synthase, encoded by YALI0D20152g.
- N-acetyl-D-glucosamine 6-phosphate <-> N-acetyl-alpha-D-glucosamine 1-phosphate in the cytoplasm. phosphoacetylglucosamine mutase, encoded by YALI0E29579g.
- H+ + N-acetyl-alpha-D-glucosamine 1-phosphate + UTP <-> pyrophosphate + UDP-N-acetyl-alpha-D-glucosamine in the cytoplasm. UDP-N-acetylglucosamine diphosphorylase, encoded by YALI0E03146g.
- UDP-N-acetyl-alpha-D-glucosamine -> chitin + H+ + UDP in the cytoplasm. chitin synthase, encoded by YALI0C24354g or YALI0B16324g or YALI0D03179g or YALI0D25938g.
- acetyl-CoA + ATP + bicarbonate <-> ADP + H+ + malonyl-CoA + phosphate in the cytoplasm. acetyl-CoA carboxylase, reaction, encoded by YALI0C11407g.
- 3 H+ + malonyl-CoA + myristate + 2 NADPH -> CO2 + CoA + 2 NADP(+) + palmitate + H2O in the cytoplasm. fatty acid synthase (n-C16:0), encoded by YALI0E23185g and YALI0B15059g and YALI0C11407g and YALI0B19382g.
- ATP + CoA + palmitate <-> AMP + pyrophosphate + palmitoyl-CoA in the cytoplasm. fatty-acid--CoA ligase (hexadecanoate), encoded by YALI0D17864g.
- H+ + NADPH + oxygen + palmitoyl-CoA -> hexadec-2-enoyl-CoA + NADP(+) + 2 H2O in the cytoplasm. palmitoyl-CoA desaturase (n-C16:0CoA -> n-C16:1CoA), encoded by YALI0C05951g.
- ATP + CoA + palmitoleate <-> AMP + pyrophosphate + hexadec-2-enoyl-CoA in the cytoplasm. fatty-acid--CoA ligase (hexadecenoate), encoded by YALI0D17864g.
- palmitoyl-CoA + CHS3 <-> palmitoylated YBR023C in the cytoplasm. palmitoylation of chs3p, encoded by YALI0D26345g and YALI0C24354g.
- palmitoyl-CoA + SYN8 <-> palmitoylated YAL014C in the cytoplasm. palmitoyl transferase for SNarE YAL014C, encoded by YALI0B01606g and YALI0E17875g.
- palmitoyl-CoA + protein with dicysteine at C-terminal <-> CoA + palmitoylated protein in the cytoplasm. palmitoyl transferase, encoded by YALI0E21780g.
- palmitoyl-CoA + TLG1 <-> palmitoylated YDR468C in the cytoplasm. palmitoyl transferase for SNarE YDR468C, encoded by YALI0B01606g and YALI0B05786g.
- palmitoyl-CoA + SNC1 <-> palmitoylated YAL030W in the cytoplasm. palmitoyl transferase for SNarE YAL030W, encoded by YALI0B01606g and (YALI0A03113g or YALI0B04026g or YALI0E00594g).
- 3 H+ + malonyl-CoA + 2 NADPH + palmitoyl-CoA -> CO2 + CoA + 2 NADP(+) + stearoyl-CoA + H2O in the cytoplasm. fatty-acyl-CoA synthase (n-C18:0CoA), encoded by YALI0E23185g and YALI0B15059g and YALI0C11407g and YALI0B19382g.
- ATP + CoA + stearate <-> AMP + pyrophosphate + stearoyl-CoA in the cytoplasm. fatty-acid--CoA ligase (octadecanoate), encoded by YALI0D17864g.
- H+ + NADPH + oxygen + stearoyl-CoA -> NADP(+) + oleoyl-CoA + 2 H2O in the cytoplasm. stearoyl-CoA desaturase (n-C18:0CoA -> n-C18:1CoA), encoded by YALI0C05951g.
- ATP + CoA + oleate <-> AMP + pyrophosphate + oleoyl-CoA in the cytoplasm. fatty-acid--CoA ligase (octadecenoate), encoded by YALI0D17864g.
- H+ + NADPH + oleoyl-CoA + oxygen -> NADP(+) + octadec-9-ynoyl-CoA + 2 H2O in the cytoplasm. Oleoyl-CoA desaturase (n-C18:1CoA -> n-C18:2CoA), no gene assigned.
- ATP + CoA + linoleic acid <-> AMP + pyrophosphate + octadec-9-ynoyl-CoA in the cytoplasm. fatty-acid--CoA ligase (octadecynoate), encoded by YALI0D17864g.
- 3 H+ + malonyl-CoA + 2 NADPH + palmitate -> CO2 + CoA + 2 NADP(+) + stearate + H2O in the cytoplasm. fatty acid synthase (n-C18:0), encoded by YALI0E23185g and YALI0B15059g and YALI0C11407g and YALI0B19382g.
- 9 H+ + 3 malonyl-CoA + 6 NADPH + stearate -> 3 CO2 + 3 CoA + lignoceric acid + 6 NADP(+) + 3 H2O in the cytoplasm. fatty acid synthase (n-C24:0), lumped reaction, encoded by YALI0A04983g and YALI0B20196g.
- 3 H+ + lignoceric acid + malonyl-CoA + 2 NADPH -> CO2 + cerotate + CoA + 2 NADP(+) + H2O in the cytoplasm. fatty acid synthase (n-C26:0), encoded by YALI0A04983g and YALI0B20196g.
- stearoyl-[acyl-carrier protein] + H2O <-> H+ + stearate + acyl-carrier protein in the cytoplasm. fatty-acyl-ACP hydrolase, encoded by YALI0B15059g and YALI0B19382g.
- malonyl-CoA + acyl-carrier protein <-> carboxyacetyl-[acyl-carrier protein] + CoA in the cytoplasm. malonyl-CoA-ACP transacylase, encoded by YALI0B15059g and YALI0B19382g.
- palmitoyl-[acyl-carrier protein] + H2O <-> H+ + palmitate + acyl-carrier protein in the cytoplasm. fatty-acyl-ACP hydrolase, encoded by YALI0B15059g and YALI0B19382g.
- 4 H+ + malonyl-CoA + 3 NADPH + oxygen + palmitate -> CO2 + CoA + 3 NADP(+) + oleate + 3 H2O in the cytoplasm. fatty acid synthase (n-C18:1), encoded by YALI0B20196g.
- cis-vaccenoyl-[acyl-carrier protein] + H2O <-> H+ + oleate + acyl-carrier protein in the cytoplasm. fatty-acyl-ACP hydrolase, encoded by YALI0B15059g and YALI0B19382g.
- cis-palmitoleoyl-[acyl-carrier protein] + H2O <-> H+ + palmitoleate + acyl-carrier protein in the cytoplasm. fatty-acyl-ACP hydrolase, encoded by YALI0B15059g and YALI0B19382g.
- octadec-9-ynoyl-[acyl-carrier protein] + H2O <-> H+ + linoleic acid + acyl-carrier protein in the cytoplasm. fatty-acyl-ACP hydrolase, encoded by YALI0B15059g and YALI0B19382g.
- hexadecane <-> palmitate in the cytoplasm. hexadecane dehydrogenase, encoded by YALI0E25982g and (YALI0D25630g or YALI0E17787g or YALI0A16379g or YALI0A15147g) and YALI0F04444g.
- 4 H+ + malonyl-CoA + myristate + 3 NADPH + oxygen -> CO2 + CoA + 3 NADP(+) + palmitoleate + 3 H2O in the cytoplasm. fatty acid synthase (n-C16:1), encoded by YALI0B20196g.
- 3 H+ + malonyl-CoA + 2 NADPH + octanoyl-CoA -> CO2 + CoA + decanoyl-CoA + 2 NADP(+) + H2O in the cytoplasm. fatty acyl-CoA synthase (n-C10:0CoA), encoded by YALI0E23185g and YALI0B15059g and YALI0C11407g and YALI0B19382g.
- decanoyl-CoA + 3 H+ + malonyl-CoA + 2 NADPH -> CO2 + CoA + lauroyl-CoA + 2 NADP(+) + H2O in the cytoplasm. fatty-acyl-CoA synthase (n-C12:0CoA), encoded by YALI0E23185g and YALI0B15059g and YALI0C11407g and YALI0B19382g.
- 3 H+ + lauroyl-CoA + malonyl-CoA + 2 NADPH -> CO2 + CoA + myristoyl-CoA + 2 NADP(+) + H2O in the cytoplasm. fatty-acyl-CoA synthase (n-C14:0CoA), encoded by YALI0E23185g and YALI0B15059g and YALI0C11407g and YALI0B19382g.
- H+ + myristoyl-CoA + NADPH + oxygen -> NADP(+) + tetradecenoyl-CoA + 2 H2O in the cytoplasm. myristicoyl-CoA desaturase (n-C14:0CoA -> n-C14:1CoA), no gene assigned.
- decanoate + 3 H+ + malonyl-CoA + 2 NADPH -> CO2 + CoA + laurate + 2 NADP(+) + H2O in the cytoplasm. fatty acid synthase (n-C12:0), encoded by YALI0E23185g and YALI0B15059g and YALI0C11407g and YALI0B19382g.
- 3 H+ + laurate + malonyl-CoA + 2 NADPH -> CO2 + CoA + myristate + 2 NADP(+) + H2O in the cytoplasm. fatty acid synthase (n-C14:0), encoded by YALI0E23185g and YALI0B15059g and YALI0C11407g and YALI0B19382g.
- 3 H+ + malonyl-CoA + 2 NADPH + octanoate -> CO2 + CoA + decanoate + 2 NADP(+) + H2O in the cytoplasm. fatty acid synthase (n-C10:0), encoded by YALI0E23185g and YALI0B15059g and YALI0C11407g and YALI0B19382g.
- decanoate -> short-chain fatty acid in the cytoplasm. isa short-chain fatty acid, no gene assigned.
- short-chain fatty acid -> fatty acid in the cytoplasm. isa fatty acid, no gene assigned.
- diglyceride + short-chain fatty acid <-> triglyceride in the cytoplasm. triacylglycerol lipase, encoded by YALI0E31515g.
- decane <-> decanoate in the cytoplasm. decane dehydrogenase, encoded by YALI0E25982g and (YALI0D25630g or YALI0E17787g or YALI0A16379g or YALI0A15147g) and YALI0F04444g.
- ATP + shikimate -> 3-phosphoshikimic acid + ADP + H+ in the cytoplasm. shikimate kinase, encoded by YALI0F12639g.
- 3-phosphoshikimic acid + phosphoenolpyruvate -> 5-O-(1-carboxyvinyl)-3-phosphoshikimic acid + phosphate in the cytoplasm. 3-phosphoshikimate 1-carboxyvinyltransferase, encoded by YALI0F12639g.
- 5-O-(1-carboxyvinyl)-3-phosphoshikimic acid -> chorismate(2-) + phosphate in the cytoplasm. chorismate synthase, encoded by YALI0D17930g.
- chorismate(2-) -> prephenate(2-) in the cytoplasm. chorismate mutase, encoded by YALI0E17479g.
- H+ + prephenate(2-) -> CO2 + keto-phenylpyruvate + H2O in the cytoplasm. prephenate dehydratase, encoded by YALI0B17336g.
- NAD + prephenate(2-) -> 3-(4-hydroxyphenyl)pyruvate + CO2 + NADH in the cytoplasm. prephenate dehydrogenase, no gene assigned.
- chorismate(2-) -> 4-hydroxybenzoate + pyruvate in the cytoplasm. chorismate pyruvate lyase, no gene assigned.
- 4-hydroxybenzoate + nonaprenyl diphosphate <-> pyrophosphate + 2 H+ + nonaprenyl 4-hydroxybenzoate in the cytoplasm. CAAX farnesyltransferase, encoded by YALI0D14762g and YALI0B16126g.
- chorismate(2-) + L-glutamine -> anthranilate + H+ + L-glutamate + pyruvate in the cytoplasm. anthranilate synthase, encoded by YALI0E14751g and YALI0D11110g.
- chorismate(2-) + L-glutamine -> 4-amino-4-deoxychorismate(2-) + L-glutamate in the cytoplasm. 4-amino-4-deoxychorismate synthase, encoded by YALI0A05379g.
- 4-amino-4-deoxychorismate(2-) -> 4-aminobenzoate + H+ + pyruvate in the cytoplasm. 4-aminobenzoate synthase, encoded by YALI0D16269g.
- ribose-5-phosphate <-> D-ribulose 5-phosphate in the cytoplasm. ribose-5-phosphate isomerase, encoded by YALI0B06941g.
- D-ribulose 5-phosphate -> 2-hydroxy-3-oxobutyl phosphate + formate + H+ in the cytoplasm. 3,4-dihydroxy-2-butanone-4-phosphate synthase, encoded by YALI0B08965g.
- 2-hydroxy-3-oxobutyl phosphate + 5-amino-6-(D-ribitylamino)uracil -> 6,7-dimethyl-8-(1-D-ribityl)lumazine + phosphate + 2 H2O in the cytoplasm. riboflavin synthase, encoded by YALI0A12045g.
- 2 6,7-dimethyl-8-(1-D-ribityl)lumazine -> 5-amino-6-(D-ribitylamino)uracil + riboflavin in the cytoplasm. riboflavin synthase, encoded by YALI0C01111g.
- ATP + riboflavin -> ADP + FMN + H+ in the cytoplasm. riboflavin kinase, encoded by YALI0B01826g.
- ATP + FMN + H+ -> pyrophosphate + FAD in the cytoplasm. FMN adenylyltransferase, encoded by YALI0D25564g.
- ATP + guanosine -> ADP + GMP + H+ in the cytoplasm. guanosine kinase, no gene assigned.
- L-glutamine + H2O -> ammonium + L-glutamate in the cytoplasm. glutaminase, no gene assigned.
- ATP + L-glutamine + UTP + H2O -> ADP + CTP + 2 H+ + L-glutamate + phosphate in the cytoplasm. CTP synthase (glutamine), encoded by YALI0B05368g.
- (R)-mevalonate + CTP -> (R)-5-phosphomevalonic acid + CDP + H+ in the cytoplasm. mevalonate kinase (ctp), encoded by YALI0B16038g.
- (R)-5-phosphomevalonic acid + ATP -> (R)-5-diphosphomevalonic acid + ADP in the cytoplasm. phosphomevalonate kinase, encoded by YALI0E06193g.
- (R)-5-diphosphomevalonic acid + ATP -> ADP + CO2 + isopentenyl diphosphate + phosphate in the cytoplasm. mevalonate pyrophoshate decarboxylase, encoded by YALI0F05632g.
- isopentenyl diphosphate + prenyl diphosphate -> pyrophosphate + geranyl diphosphate in the cytoplasm. dimethylallyltranstransferase, encoded by YALI0E05753g.
- geranyl diphosphate + isopentenyl diphosphate -> 2-trans,6-trans-farnesyl diphosphate + pyrophosphate in the cytoplasm. geranyltranstransferase, encoded by YALI0E05753g.
- 2-trans,6-trans-farnesyl diphosphate + isopentenyl diphosphate -> 2-trans,6-trans,10-trans-geranylgeranyl diphosphate + pyrophosphate in the cytoplasm. farnesyltranstransferase, encoded by YALI0D17050g.
- 2-trans,6-trans,10-trans-geranylgeranyl diphosphate + isopentenyl diphosphate -> pyrophosphate + pentaprenyl diphosphate in the cytoplasm. geranylgeranyltranstransferase, no gene assigned.
- 2 2-trans,6-trans-farnesyl diphosphate + H+ + NADPH -> 2 pyrophosphate + NADP(+) + squalene in the cytoplasm. squalene synthase, encoded by YALI0A10076g.
- isopentenyl diphosphate <-> prenyl diphosphate in the cytoplasm. isopentenyl-diphosphate D-isomerase, encoded by YALI0F04015g.
- (R)-mevalonate + UTP <-> (R)-5-phosphomevalonic acid + H+ + UDP in the cytoplasm. mevalonate kinase (UTP), encoded by YALI0B16038g.
- ATP + CMP <-> ADP + CDP in the cytoplasm. cytidylate kinase (CMP), no gene assigned.
- ATP + CDP <-> ADP + CTP in the cytoplasm. nucleoside diphosphate kinase, encoded by YALI0F09229g.
- CTP + dolichol -> CDP + dolichyl phosphate + H+ in the cytoplasm. dolichol kinase, encoded by YALI0E18942g.
- choline phosphate + CTP + H+ -> CDP-choline + pyrophosphate in the cytoplasm. choline phosphate cytididyltransferase, encoded by YALI0D18271g.
- CTP + H+ + O-phosphoethanolamine -> CDP-ethanolamine + pyrophosphate in the cytoplasm. phosphoethanolamine cytidyltransferase, encoded by YALI0C06303g.
- CDP-ethanolamine + diglyceride <-> CMP + H+ + phosphatidylethanolamine in the cytoplasm. choline/ethanolaminephosphotransferase, encoded by YALI0C10989g.
- ATP + L-aspartate + L-glutamine + H2O -> AMP + pyrophosphate + H+ + L-asparagine + L-glutamate in the cytoplasm. asparagine synthase (glutamine-hydrolysing), encoded by YALI0A13387g.
- 2 ATP + bicarbonate + L-glutamine + H2O -> 2 ADP + carbamoyl phosphate + 2 H+ + L-glutamate + phosphate in the cytoplasm. carbamoyl-phosphate synthase (glutamine-hydrolysing), encoded by (YALI0C23969g or YALI0E09493g) and (YALI0D07370g or YALI0E09493g).
- carbamoyl phosphate + L-aspartate -> H+ + N-carbamoyl-L-aspartate + phosphate in the cytoplasm. aspartate carbamoyltransferase, encoded by YALI0E09493g.
- (S)-dihydroorotate + H2O <-> H+ + N-carbamoyl-L-aspartate in the cytoplasm. dihydroorotase, encoded by YALI0F22781g.
- H+ + L-2-amino-3-oxobutanoate -> aminoacetone + CO2 in the cytoplasm. L-2-amino-3-oxobutanoate decarboxylation (spontaneous), no gene assigned.
- aminoacetone + oxygen + H2O -> ammonium + hydrogen peroxide + methylglyoxal in the cytoplasm. Aminoacetone:oxygen oxidoreductase(deaminating)(flavin-containing), no gene assigned.
- H+ + methylglyoxal + NADPH -> (S)-lactaldehyde + NADP(+) in the cytoplasm. L-lactaldehyde:NADP+ 1-oxidoreductase, encoded by YALI0F24937g or YALI0D07062g or YALI0C00319g or YALI0F18590g or YALI0D12386g or YALI0B08052g or YALI0F09097g or YALI0C20251g or YALI0D08778g or YALI0D11616g or YALI0E18348g or YALI0F06974g or YALI0B21780g or YALI0D04092g or YALI0A15906g or YALI0C13508g or YALI0C09119g or YALI0D07634g or YALI0B07117g or YALI0B15268g or YALI0A19910g.
- (S)-lactaldehyde + NAD + H2O -> (S)-lactate + 2 H+ + NADH in the cytoplasm. lactaldehyde dehydrogenase, no gene assigned.
- dihydroxyacetone phosphate + H+ + NADH -> NAD + glycerol 3-phosphate in the cytoplasm. glycerol-3-phosphate dehydrogenase (NAD), encoded by YALI0B02948g.
- dihydroxyacetone phosphate -> methylglyoxal + phosphate in the cytoplasm. methylglyoxal synthase, no gene assigned.
- alpha-D-glucosamine 1-phosphate <-> alpha-D-glucosamine 6-phosphate in the cytoplasm. phosphoglucosamine mutase, encoded by YALI0E29579g.
- octanoate -> short-chain fatty acid in the cytoplasm. isa short-chain fatty acid, no gene assigned.
- H+ + L-gamma-glutamyl phosphate + NADH -> L-glutamic 5-semialdehyde + NAD + phosphate in the cytoplasm. glutamate-5-semialdehyde dehydrogenase, encoded by YALI0E30481g.
- L-histidinol phosphate + H2O -> L-histidinol + phosphate in the cytoplasm. histidinol-phosphatase, encoded by YALI0E05049g.
- L-histidinol + 2 NAD + H2O -> 3 H+ + L-histidine + 2 NADH in the cytoplasm. histidinol dehydrogenase, encoded by YALI0A15950g.
- 3-phospho-serine + H2O -> L-serine + phosphate in the cytoplasm. phosphoserine phosphatase (L-serine), encoded by YALI0B20438g.
- L-serine -> ammonium + pyruvate in the cytoplasm. L-serine deaminase, encoded by YALI0E10307g.
- dTMP + H2O -> phosphate + thymidine in the cytoplasm. 5'-nucleotidase (dTMP), no gene assigned.
- ATP + thymidine -> ADP + dTMP + H+ in the cytoplasm. thymidine kinase (ATP:thymidine), no gene assigned.
- 5,10-methylenetetrahydrofolate(2-) + 2 H+ + NADPH -> 5-methyltetrahydrofolate(2-) + NADP(+) in the cytoplasm. 5,10-methylenetetrahydrofolatereductase (NADPH), encoded by YALI0B00572g.
- 5,10-methylenetetrahydrofolate(2-) + NAD -> 5,10-methenyl-THF + NADH in the cytoplasm. methylenetetrahydrofolate dehydrogenase (NAD), encoded by YALI0B12078g.
- ATP + CoA + myristoleate <-> AMP + pyrophosphate + tetradecenoyl-CoA in the peroxisome. fatty-acid--CoA ligase (tetradecenoate), encoded by YALI0D17864g.
- 6 CoA + 6 NAD + NADPH + 6 oxygen + tetradecenoyl-CoA + 6 H2O -> 7 acetyl-CoA + 5 H+ + 6 hydrogen peroxide + 6 NADH + NADP(+) in the peroxisome. fatty acid oxidation, encoded by (YALI0C23859g or YALI0D24750g or YALI0E06567g or YALI0E27654g or YALI0E32835g or YALI0F10857g) and YALI0E18568g and YALI0E15378g and YALI0F22121g and YALI0C03003g.
- acetyl-CoA + glyoxylate + H2O -> (S)-malate + CoA + H+ in the peroxisome. malate synthase, encoded by YALI0E15708g.
- (S)-malate + NAD <-> H+ + NADH + oxaloacetate(2-) in the peroxisome. malate dehydrogenase, encoded by YALI0E14190g or YALI0D16753g.
- acetyl-CoA + oxaloacetate(2-) + H2O -> citrate(3-) + CoA + H+ in the peroxisome. citrate synthase, encoded by YALI0E00638g or YALI0E02684g.
- 2-oxoglutarate + L-aspartate <-> L-glutamate + oxaloacetate(2-) in the peroxisome. aspartate transaminase, encoded by YALI0F29337g.
- 3-(4-hydroxyphenyl)pyruvate + L-glutamate -> 2-oxoglutarate + L-tyrosine in the peroxisome. tyrosine transaminase, encoded by YALI0F29337g.
- 2-oxoglutarate + erythro-4-hydroxy-L-glutamic acid -> 4-hydroxy-2-oxoglutarate(2-) + L-glutamate in the peroxisome. L-erythro-4-hydroxyglutamate:2-oxoglutarate aminotransferase, encoded by YALI0F29337g.
- CoA + NAD + oxygen + H2O + butyryl-CoA <-> acetyl-CoA + H+ + hydrogen peroxide + NADH in the peroxisome. fatty acid oxidation (butyryl-CoA), encoded by YALI0E15378g and YALI0E18568g and (YALI0E32835g or YALI0E06567g or YALI0D24750g or YALI0C23859g or YALI0E27654g or YALI0F10857g).
- (R)-carnitine + acetyl-CoA <-> CoA + O-acetylcarnitine in the peroxisome. carnitine O-acetyltransferase, encoded by YALI0B10340g.
- isocitrate(3-) + NADP(+) -> 2-oxoglutarate + CO2 + NADPH in the peroxisome. isocitrate dehydrogenase (NADP+), encoded by YALI0F04095g.
- 6 CoA + 6 NAD + 5 oxygen + tetradecenoyl-CoA + 6 H2O -> 7 acetyl-CoA + 6 H+ + 5 hydrogen peroxide + 6 NADH in the peroxisome. fatty acid oxidation, encoded by (YALI0C23859g or YALI0D24750g or YALI0E06567g or YALI0E27654g or YALI0E32835g or YALI0F10857g) and YALI0E18568g and YALI0E15378g and YALI0F22121g.
- (R)-mevalonate + GTP -> (R)-5-phosphomevalonic acid + GDP + H+ in the cytoplasm. mevalonate kinase (gtp), encoded by YALI0B16038g.
- (R)-mevalonate + ATP -> (R)-5-phosphomevalonic acid + ADP + H+ in the cytoplasm. mevalonate kinase (atp), encoded by YALI0B16038g.
- isoamyl acetate + H2O -> acetate + H+ + isoamylol in the cytoplasm. isoamyl acetate-hydrolyzing esterase, encoded by YALI0B07227g.
- isobutyl acetate + H2O -> acetate + H+ + isobutanol in the cytoplasm. isobutyl acetate-hydrolyzing esterase, encoded by YALI0B07227g.
- AMP + H+ + H2O -> ammonium + IMP in the cytoplasm. adenosine monophosphate deaminase, encoded by YALI0E11495g.
- YHR005C, myristoylated at G2, palmitoylated at C3 <-> YHR005C, myristoylated at G2 in the cytoplasm. acyl-protein thioesterase, encoded by YALI0A18337g.
- palmitoleoyl-CoA + zymosterol <-> CoA + zymosteryl palmitoleate in the endoplasmic reticulum. acyl-CoA:sterol acyltransferase, encoded by YALI0F06578g.
- zymosteryl palmitoleate -> zymosterol ester in the endoplasmic reticulum. isa zymosterol ester, no gene assigned.
- myristate -> fatty acid in the cell envelope. isa fatty acid, no gene assigned.
- myristoleate -> fatty acid in the cell envelope. isa fatty acid, no gene assigned.
- octanoate -> fatty acid in the cell envelope. isa fatty acid, no gene assigned.
- lignoceric acid -> fatty acid in the cell envelope. isa fatty acid, no gene assigned.
- 8-amino-7-oxononanoate -> fatty acid in the extracellular. isa fatty acid, no gene assigned.